One subsystem of Path2Models BMID000000140788, a genome-scale metabolic model of Kytococcus sedentarius (strain ATCC 14392 / DSM 20547 / CCM 314 / 541): 1 reaction and 2 genes.
The model assigns no subsystems; reactions are grouped by the KEGG pathway of their KEGG reaction, so a group may be only a fragment of its pathway. Arrows are two-way because the pipeline did not curate directions.

- H(+) + malonyl-CoA(5-) + ADP + phosphate <=> acetyl-CoA(4-) + ATP + bicarbonate in the intracellular. Acetyl-CoA:carbon-dioxide ligase (ADP-forming) (EC 6.4.1.2), encoded by Ksed_05680 or Ksed_08190.

Subsystem: Tetracycline biosynthesis